Synthesis and degradation of ketone bodies in Salmonella enterica subsp. enterica serovar Typhimurium str. T000240
Subsystem of Path2Models BMID000000141853, a genome-scale metabolic model of Salmonella enterica subsp. enterica serovar Typhimurium str. T000240. It holds 1 reaction and 1 gene.
The model assigns no subsystems; reactions are grouped by the KEGG pathway of their KEGG reaction, so a group may be only a fragment of its pathway. Arrows are two-way because the pipeline did not curate directions.

1. Acetyl-CoA:acetyl-CoA C-acetyltransferase (MNXR341_i), EC 2.3.1.16, 2.3.1.9
   CoA + acetoacetyl-CoA(4-) <-> 2 acetyl-CoA(4-)  (intracellular)
   Genes: STMDT12_C30690
   KEGG R00238